One subsystem of iJSPpropionicus (SophiaSantos/DesignOptimizationMicrobialCommunities), a genome-scale metabolic model of an organism or community that the file does not name: 62 reactions and 62 genes.
The model file names no subsystems; reactions are grouped by the subsystem or pathway that their identifiers have in BiGG, VMH, KEGG or MetaCyc, so a group may be only a fragment of its pathway.

- NAD+ + ATP C10H12N5O13P3 => NADP+ + H+ + ADP C10H12N5O10P2 in the cytosol. NAD kinase (EC 2.7.1.23), encoded by Ppro_1627.
- Dihydroxyacetone phosphate + Iminoaspartate => 2 H2O + Phosphate + Quinolinate in the cytosol. Quinolinate synthase (EC 2.5.1.72), encoded by Ppro_3389.
- 2 H+ + 5-Phospho-alpha-D-ribose 1-diphosphate + Quinolinate => Diphosphate + Nicotinate D-ribonucleotide + CO2 in the cytosol. Nicotinate-nucleotide diphosphorylase (carboxylating) (EC 2.4.2.19), encoded by Ppro_0805.
- Nicotinate D-ribonucleotide + 5,6-Dimethylbenzimidazole => H+ + Nicotinate + N1-(5-Phospho-alpha-D-ribosyl)-5,6-dimethylbenzimidazole in the cytosol. Nicotinate-nucleotide dimethylbenzimidazole phosphoribosyltransferase (EC 2.4.2.21), encoded by Ppro_2685.
- ATP C10H12N5O13P3 + Ammonium + Deamino-NAD+ => AMP C10H12N5O7P + Diphosphate + H+ + NAD+ in the cytosol. NAD synthase (nh3) (EC 6.3.1.5, 6.3.5.1), encoded by Ppro_2137 or Ppro_2736.
- Dephospho-CoA + ATP C10H12N5O13P3 => H+ + coa + ADP C10H12N5O10P2 in the cytosol. Dephospho-CoA kinase (EC 2.7.1.24), encoded by Ppro_2297.
- ATP C10H12N5O13P3 + GTP C10H12N5O14P3 => AMP C10H12N5O7P + H+ + Guanosine 3'-diphosphate 5'-triphosphate in the cytosol. GTP diphosphokinase (EC 2.7.6.5), encoded by Ppro_2326.
- H+ + NADH + 1-hydroxy-2-methyl-2-(E)-butenyl 4-diphosphate => NAD+ + Isopentenyl diphosphate + H2O in the cytosol. 1-hydroxy-2-methyl-2-(E)-butenyl 4-diphosphate reductase (ipdp) (EC 1.17.1.2), encoded by Ppro_1421.
- Isopentenyl diphosphate + Dimethylallyl diphosphate => Diphosphate + Geranyl diphosphate in the cytosol. Dimethylallyltranstransferase (EC 2.5.1.1), encoded by Ppro_2331.
- Isopentenyl diphosphate + Geranyl diphosphate => Farnesyl diphosphate + Diphosphate in the cytosol. Geranyltranstransferase (EC 2.5.1.10), encoded by Ppro_2331.
- 3-Methyl-2-oxobutanoate + H2O + 5,10-Methylenetetrahydrofolate => 5,6,7,8-Tetrahydrofolate + 2-Dehydropantoate in the cytosol. 3-methyl-2-oxobutanoate hydroxymethyltransferase (EC 2.1.2.11), encoded by Ppro_3363.
- H+ + NADPH + 2-Dehydropantoate => NADP+ + pant-R in the cytosol. 2-dehydropantoate 2-reductase (EC 1.1.1.169), encoded by Ppro_2565.
- ATP C10H12N5O13P3 + ala-B + pant-R => AMP C10H12N5O7P + Diphosphate + H+ + pnto-R in the cytosol. Pantothenate synthase (EC 6.3.2.1), encoded by Ppro_3362.
- ATP C10H12N5O13P3 + pnto-R => H+ + D-4'-Phosphopantothenate + ADP C10H12N5O10P2 in the cytosol. Pantothenate kinase (EC 2.7.1.33), no gene assigned.
- H+ + NADPH + 7,8-Dihydrofolate <=> NADP+ + 5,6,7,8-Tetrahydrofolate in the cytosol. Dihydrofolate reductase (EC 1.5.1.3), no gene assigned.
- Cobinamide + ATP C10H12N5O13P3 + H2O <=> adcoba + Diphosphate + Phosphate in the cytosol. Cobinamide adenyltransferase (EC 2.5.1.17), encoded by Ppro_0553.
- ATP C10H12N5O13P3 + H2O + Cob(I)alamin <=> Diphosphate + Phosphate + cobamcoa in the cytosol. Cob(I)alamin adenosyltransferase (EC 2.5.1.17), encoded by Ppro_0553.
- H+ + NADH + 1-hydroxy-2-methyl-2-(E)-butenyl 4-diphosphate => NAD+ + H2O + Dimethylallyl diphosphate in the cytosol. 1-hydroxy-2-methyl-2-(E)-butenyl 4-diphosphate reductase (dmpp) (EC 1.17.1.2), encoded by Ppro_1421.
- Protoporphyrinogen IX + 1.5 O2 => Protoporphyrin + 3 H2O in the cytosol. Protoporphyrinogen oxidase (aerobic) (EC 1.3.3.4), encoded by Ppro_0231.
- Protoporphyrin + Fe2+ => H+ + Protoheme C34H30FeN4O4 in the cytosol. Ferrochelatase (EC 4.99.1.1), encoded by Ppro_2601.
- Isochorismate + H2O => Pyruvate + 2,3-Dihydro-2,3-dihydroxybenzoate in the cytosol. Isochorismatase (EC 3.3.2.1), encoded by Ppro_1887 or Ppro_2796.
- H+ + Pyruvate + Glyceraldehyde 3-phosphate => CO2 + 1-deoxy-D-xylulose 5-phosphate in the cytosol. 1-deoxy-D-xylulose 5-phosphate synthase (EC 2.2.1.7), encoded by Ppro_1274 or Ppro_2330.
- O-Phospho-4-hydroxy-L-threonine + NAD+ + 1-deoxy-D-xylulose 5-phosphate => H+ + NADH + Pyridoxine 5'-phosphate + 2 H2O + CO2 + Phosphate in the cytosol. Pyridoxine 5'-phosphate synthase, encoded by Ppro_2223.
- H+ + CTP C9H12N3O14P3 + 2-C-methyl-D-erythritol 4-phosphate => Diphosphate + 4-(cytidine 5'-diphospho)-2-C-methyl-D-erythritol in the cytosol. 2-C-methyl-D-erythritol 4-phosphate cytidylyltransferase (EC 2.7.7.60), encoded by Ppro_2835.
- 4-(cytidine 5'-diphospho)-2-C-methyl-D-erythritol + ATP C10H12N5O13P3 => H+ + 2-phospho-4-(cytidine 5'-diphospho)-2-C-methyl-D-erythritol + ADP C10H12N5O10P2 in the cytosol. 4-(cytidine 5'-diphospho)-2-C-methyl-D-erythritol kinase (EC 2.7.1.148), encoded by Ppro_0882.
- 2-phospho-4-(cytidine 5'-diphospho)-2-C-methyl-D-erythritol => 2-C-methyl-D-erythritol 2,4-cyclodiphosphate + CMP C9H12N3O8P in the cytosol. 2-C-methyl-D-erythritol 2,4-cyclodiphosphate synthase (EC 4.6.1.12), encoded by Ppro_0229.
- ATP C10H12N5O13P3 + CO2 + 7,8-Diaminononanoate => 3 H+ + Dethiobiotin + Phosphate + ADP C10H12N5O10P2 in the cytosol. Dethiobiotin synthase (EC 6.3.3.3), encoded by Ppro_1260.
- 1,4-Dihydroxy-2-naphthoate + All-trans-Octaprenyl diphosphate + NAD+ => Diphosphate + 2-Demethylmenaquinone 8 + NADH + CO2 in the cytosol. 1,4-dihydroxy-2-naphthoate octaprenyltransferase, no gene assigned.
- S-Adenosyl-L-methionine + 2-Demethylmenaquinone 8 => Menaquinone 8 + H+ + S-Adenosyl-L-homocysteine in the cytosol. S-adenosylmethione:2-demethylmenaquinone methyltransferase, encoded by Ppro_2538.
- ru5p-D => H+ + Formate + 3,4-dihydroxy-2-butanone 4-phosphate in the cytosol. 3,4-Dihydroxy-2-butanone-4-phosphate synthase (EC 4.1.99.12), encoded by Ppro_0481 or Ppro_1698.
- 4-(1-D-Ribitylamino)-5-aminouracil + 3,4-dihydroxy-2-butanone 4-phosphate => 2 H2O + Phosphate + 6,7-Dimethyl-8-(1-D-ribityl)lumazine in the cytosol. Riboflavin synthase (EC 2.5.1.78, 2.5.1.9), encoded by Ppro_1377 and Ppro_1642.
- 2 6,7-Dimethyl-8-(1-D-ribityl)lumazine => Riboflavin + 4-(1-D-Ribitylamino)-5-aminouracil in the cytosol. Riboflavin synthase (EC 2.5.1.9), encoded by Ppro_1377 and Ppro_1642.
- Riboflavin + ATP C10H12N5O13P3 => H+ + FMN C17H19N4O9P + ADP C10H12N5O10P2 in the cytosol. Riboflavin kinase (EC 2.7.1.26), encoded by Ppro_2427.
- H+ + FMN C17H19N4O9P + ATP C10H12N5O13P3 => Diphosphate + FAD in the cytosol. FMN adenylyltransferase (EC 2.7.7.2), encoded by Ppro_2427.
- All-trans-Octaprenyl diphosphate + 4-Hydroxybenzoate => Diphosphate + 3-Octaprenyl-4-hydroxybenzoate in the cytosol. Hydroxybenzoate octaprenyltransferase (EC 2.5.1.39), encoded by Ppro_0459 or Ppro_2097.
- H+ + 3-Octaprenyl-4-hydroxybenzoate => 2-Octaprenylphenol + CO2 in the cytosol. Octaprenyl-hydroxybenzoate decarboxylase (EC 4.1.1.98), encoded by Ppro_0458 or Ppro_0460 or Ppro_2203.
- H+ + GTP C10H12N5O14P3 + adcobap => Diphosphate + adgcoba in the cytosol. Adenosyl cobinamide phosphate guanyltransferase (EC 2.7.7.62), encoded by Ppro_2684.
- S-Adenosyl-L-methionine + Cobalt-precorrin-2 => H+ + Cobalt-precorrin 3 + S-Adenosyl-L-homocysteine in the cytosol. Precorrin-2 C20-methyltransferase (EC 2.1.1.151), encoded by Ppro_3330.
- S-Adenosyl-L-methionine + H+ + Cobalt-precorrin 3 => Cobalt-precorrin 4 + S-Adenosyl-L-homocysteine in the cytosol. Precorrin-3B C17-methyltransferase (EC 2.1.1.131), encoded by Ppro_1008 or Ppro_3081.
- Chorismate + gln-L => glu-L + 4-amino-4-deoxychorismate in the cytosol. 4-amino-4-deoxychorismate synthase (EC 2.6.1.85), encoded by Ppro_2687.
- 4-amino-4-deoxychorismate => 4-Aminobenzoate + H+ + Pyruvate in the cytosol. 4-aminobenzoate synthase (EC 4.1.3.38), encoded by Ppro_2687.
- TRNA (Glu) + ATP C10H12N5O13P3 + glu-L => AMP C10H12N5O7P + Diphosphate + L-Glutamyl-tRNA(Glu) in the cytosol. Glutamyl-tRNA synthetase (EC 6.1.1, 6.1.1.17, 6.1.1.24), encoded by Ppro_3212 or Ppro_3313.
- H+ + L-Glutamyl-tRNA(Glu) + NADPH => L-Glutamate 1-semialdehyde + NADP+ + TRNA (Glu) in the cytosol. Glutamyl-tRNA reductase (EC 1.2.1.70), encoded by Ppro_3218.
- L-Glutamate 1-semialdehyde <=> 5-Amino-4-oxopentanoate in the cytosol. Glutamate-1-semialdehyde aminotransferase (EC 5.4.3.8), encoded by Ppro_2562.
- 2 5-Amino-4-oxopentanoate => H+ + 2 H2O + Porphobilinogen in the cytosol. Porphobilinogen synthase (EC 4.2.1.24), encoded by Ppro_0606.
- H2O + 4 Porphobilinogen => Hydroxymethylbilane + 4 Ammonium in the cytosol. Hydroxymethylbilane synthase (EC 2.5.1.61, 4.3.1.8), encoded by Ppro_3216.
- Hydroxymethylbilane => Uroporphyrinogen III + H2O in the cytosol. Uroporphyrinogen-III synthase (EC 4.2.1.75), encoded by Ppro_3215.
- 2 S-Adenosyl-L-methionine + Uroporphyrinogen III => 2 H+ + Dihydrosirohydrochlorin C42H40N4O16 + 2 S-Adenosyl-L-homocysteine in the cytosol. Uroporphyrinogen methyltransferase (EC 2.1.1.107), encoded by Ppro_3215.
- 4 H+ + Uroporphyrinogen III => 4 CO2 + Coproporphyrinogen III in the cytosol. Uroporphyrinogen decarboxylase (uroporphyrinogen III) (EC 4.1.1.37), encoded by Ppro_0771 or Ppro_1492.
- Dihydropteroate + ATP C10H12N5O13P3 + glu-L => H+ + 7,8-Dihydrofolate + Phosphate + ADP C10H12N5O10P2 in the cytosol. Dihydrofolate synthase (EC 6.3.2.12, 6.3.2.17), encoded by Ppro_1246.
- H+ + asp-L => ala-B + CO2 in the cytosol. Aspartate 1-decarboxylase (EC 4.1.1.11, 4.1.1.15), encoded by Ppro_1064 or Ppro_3360.
- H+ + NADPH + Cobalt-precorrin 6 => NADP+ + Cobalt-dihydro-precorrin 6 in the cytosol. Precorrin-6A reductase (EC 1.3.1.54), no gene assigned.
- Sirohydrochlorin C42H38N4O16 + Fe2+ => 2 H+ + Siroheme C42H36FeN4O16 in the cytosol. Sirohydrochlorin ferrochelatase (EC 4.99.1.4), encoded by Ppro_3220.
- NAD+ + H2O => AMP C10H12N5O7P + 2 H+ + NMN C11H14N2O8P in the cytosol. NAD diphosphatase (EC 3.6.1.22, 3.6.1.9), encoded by Ppro_2355 or Ppro_2933.
- H+ + 2 5 Diamino 6 hydroxy 4 5 phosphoribosylamino pyrimidine C9H14N5O8P + H2O => Ammonium + 5-Amino-6-(5'-phosphoribosylamino)uracil in the cytosol. Diaminohydroxyphosphoribosylaminopryrimidine deaminase (25drapp) (EC 3.5.4.26), encoded by Ppro_1643.
- H+ + NADPH + 5-Amino-6-(5'-phosphoribosylamino)uracil => NADP+ + 5-Amino-6-(5'-phosphoribitylamino)uracil in the cytosol. 5-amino-6-(5-phosphoribosylamino)uracil reductase (EC 1.1.1.193), encoded by Ppro_1643.
- 5-amino-1-(5-phospho-D-ribosyl)imidazole + H2O => 4 H+ + 2 Formate + 4-Amino-2-methyl-5-phosphomethylpyrimidine in the cytosol. 4-amino-2-methyl-5-phosphomethylpyrimidine synthetase, encoded by Ppro_1140.
- ATP C10H12N5O13P3 + 4-Amino-2-methyl-5-phosphomethylpyrimidine => 2-Methyl-4-amino-5-hydroxymethylpyrimidine diphosphate + ADP C10H12N5O10P2 in the cytosol. Phosphomethylpyrimidine kinase (EC 2.7.4.7), encoded by Ppro_2500.
- H+ + 2-Methyl-4-amino-5-hydroxymethylpyrimidine diphosphate + 4-Methyl-5-(2-phosphoethyl)-thiazole => Diphosphate + Thiamin monophosphate in the cytosol. Thiamine-phosphate diphosphorylase (EC 2.5.1.3), encoded by Ppro_3305.
- ATP C10H12N5O13P3 + Thiamin monophosphate => ADP C10H12N5O10P2 + Thiamine diphosphate in the cytosol. Thiamine-phosphate kinase (EC 2.7.4.16), encoded by Ppro_2506.
- ATP C10H12N5O13P3 + 4-Amino-5-hydroxymethyl-2-methylpyrimidine => H+ + 4-Amino-2-methyl-5-phosphomethylpyrimidine + ADP C10H12N5O10P2 in the cytosol. Hydroxymethylpyrimidine kinase (ATP) (EC 2.7.1.49), encoded by Ppro_2500.
- N-((R)-4-Phosphopantothenoyl)-L-cysteine + H+ => Pantetheine 4'-phosphate + CO2 in the cytosol. Phosphopantothenoylcysteine decarboxylase (EC 4.1.1.36), encoded by Ppro_0304.

Genes: Ppro_1627, Ppro_1274, Ppro_2330, Ppro_3389, Ppro_0606, Ppro_3215, Ppro_2137, Ppro_2736, Ppro_2297, Ppro_2326, Ppro_2331, Ppro_1421, Ppro_3363, Ppro_0553, Ppro_0805, Ppro_3212, Ppro_3313, Ppro_3218, Ppro_1643, Ppro_1246, Ppro_0231, Ppro_2685, Ppro_1887, Ppro_2796, Ppro_2835, Ppro_2500, Ppro_2223, Ppro_3362, Ppro_1260, Ppro_0458, Ppro_0460, Ppro_2203, Ppro_0882, Ppro_1008, Ppro_3081, Ppro_0481, Ppro_1698, Ppro_1377, Ppro_1642, Ppro_0229, Ppro_3216, Ppro_0459, Ppro_2097, Ppro_2684, Ppro_3330, Ppro_2687, Ppro_1064, Ppro_3360, Ppro_2506, Ppro_3220, Ppro_2562, Ppro_2355, Ppro_2933, Ppro_2538, Ppro_2427, Ppro_2565, Ppro_1140, Ppro_3305, Ppro_2601, Ppro_0304, Ppro_0771, Ppro_1492

Subsystem: Cofactor and Prosthetic Group Biosynthesis